glutathione-mediated detoxification I in an organism or community that the file does not name
Subsystem of filtered-Reactions.tbl (DriesClose/Validation-PaRMMoSaHN), a genome-scale metabolic model of an organism or community that the file does not name. It holds 7 reactions and 4 genes.

- H2O + L-Cysteine → H+ + Pyruvate + NH3 + H2S in the cytosol. L-Cysteine hydrogen-sulfide-lyase (deaminating; pyruvate-forming) (EC 4.4.1.1, 4.2.1.15), encoded by BCPNCO_00570 or BCPNCO_02180 or BCPNCO_02185 or BCPNCO_04915.
- H2O + L-Cystine ⇌ Pyruvate + NH3 + Thiocysteine in the cytosol. L-Cystine L-Cysteine-lyase (deaminating) (EC 4.4.1.1, 4.2.1.15), encoded by BCPNCO_00570 or BCPNCO_02180 or BCPNCO_02185 or BCPNCO_04915.
- H2O + Cystathionine → Pyruvate + NH3 + Homocysteine in the cytosol. Cystathionine L-homocysteine-lyase (deaminating) (EC 4.4.1.13, 4.4.1.6, 4.4.1.8), encoded by BCPNCO_04915.
- H2O + Selenocystathionine → Pyruvate + NH3 + Selenohomocysteine in the cytosol. Selenocystathionine L-homocysteine-lyase (deaminating) (EC 4.4.1.13, 4.4.1.6, 4.4.1.8), encoded by BCPNCO_04915.
- H2O + H+ + S-Alkyl-L-cysteine → Pyruvate + NH3 + Alkyl thiol in the cytosol. S-Alkyl-L-cysteine alkylthiol-lyase (deaminating) (EC 4.4.1.13, 4.4.1.6, 4.4.1.8), encoded by BCPNCO_04915.
- H2O + H+ + S-Aryl-L-cysteine → Pyruvate + NH3 + RSH in the cytosol. RS-CH2-CH(NH3+)COO- thiol-lyase (deaminating) (EC 4.4.1.13, 4.4.1.6, 4.4.1.8), encoded by BCPNCO_04915.
- H2O + (2R)-2-azaniumyl-4-{[(2R)-2-azaniumyl-2-carboxylatoethyl]sulfanyl}butanoate → Pyruvate + NH3 + Homocysteine in the cytosol. L-cystathionine L-homocysteine-lyase (deaminating; pyruvate-forming) (EC 4.4.1.13, 4.4.1.6, 4.4.1.8), encoded by BCPNCO_04915.